One subsystem of Published model iMB745, a genome-scale metabolic model of Methanosarcina acetivorans C2A: 1 reaction and 1 gene.
The model file names no subsystems; reactions are grouped by the subsystem or pathway that their identifiers have in BiGG, VMH, KEGG or MetaCyc, so a group may be only a fragment of its pathway.

1. AHC
   ahcys + h2o ⇌ adn + hcys-L  (cytoplasm)
   Genes: MA_RS06620 [MA1275]

Subsystem: Methionine and cysteine metabolism